One subsystem of GCA_000011065.1 (dienerlab/2026_strain_course), a genome-scale metabolic model of an organism or community that the file does not name: 6 reactions and 2 genes.

1. Dodecanoyl-[acyl-carrier-protein] hydrolase, EC 3.1.2.21
   H2O + Dodecanoyl-ACP -> H+ + ACP + ddca  (cytosol)
   Genes: AE015928_1_1124 or AE015928_1_2568

2. fatty-acyl-ACP hydrolase, EC 3.1.2.14
   H2O + Decanoyl-ACP -> H+ + ACP + Decanoate  (cytosol)

3. fatty-acyl-ACP hydrolase, EC 3.1.2.14
   H2O + Myristoyl-ACP -> H+ + ACP + Myristic acid  (cytosol)

4. fatty-acyl-ACP hydrolase, EC 3.1.2.14
   H2O + Octanoyl-ACP -> H+ + ACP + octanoate  (cytosol)

5. fatty-acyl-ACP hydrolase, EC 3.1.2.14
   H2O + Octadecanoyl-ACP -> H+ + ACP + ocdca  (cytosol)

6. RXN-9548, EC 3.1.2.14
   H2O + Stearoyl-[acyl-carrier protein] -> H+ + ACP + ocdca  (cytosol)

Genes: AE015928_1_1124, AE015928_1_2568

Subsystem: bacterial bioluminescence